De Novo Triacylglycerol Biosynthesis TG(15:0/18:2(9Z,12Z)/18:1(9Z)) (SMP0017312, PW018187)

Organism: Homo sapiens
Category: Metabolite Pathway / Metabolic

Summary
A triglyceride (TG, triacylglycerol, TAG, or triacylglyceride) is an ester derived from glycerol and three fatty acids. Triglycerides are the main constituents of body fat in humans and other animals, as well as vegetable fat. They are also present in the blood to enable the bidirectional transference of adipose fat and blood glucose from the liver, and are a major component of human skin oils. (Wikipedia) De novo biosynthesis of triglycerides is also known as the phosphatidic acid pathway, and it is mainly associated with the liver and adipose tissue. All membrane-localized enzymes are coloured dark green in the image. First, dihydroxyacetone phosphate (or glycerone phosphate) from glycolysis is used by the cytosolic enzyme glycerol-3-phosphate dehydrogenase [NAD(+)] to synthesize sn-glycerol 3-phosphate. Second, the mitochondrial outer membrane enzyme glycerol-3-phosphate acyltransferase esterifies an acyl-group to the sn-1 position of sn-glycerol 3-phosphate to form 1-acyl-sn-glycerol 3-phosphate (lysophosphatidic acid or LPA). The next three steps are localized to the endoplasmic reticulum membrane. The enzyme 1-acyl-sn-glycerol-3-phosphate acyltransferase converts LPA into phosphatidic acid (1,2-diacyl-sn-glycerol 3-phosphate) by esterifying an acyl-group to the sn-2 position of the glycerol backbone. Next, magnesium-dependent phosphatidate phosphatase catalyzes the conversion of phosphatidic acid into diacylglycerol. Last, the enzyme diacylglycerol O-acyltransferase synthesizes triacylglycerol from diacylglycerol and a fatty acyl-CoA.

Proteins
Glycerol-3-phosphate acyltransferase 1, mitochondrial (GPAM, Q9HCL2); Glycerol-3-phosphate dehydrogenase [NAD(+)], cytoplasmic (GPD1, P21695); 1-acyl-sn-glycerol-3-phosphate acyltransferase alpha (AGPAT1, Q99943); Diacylglycerol O-acyltransferase 1 (DGAT1, O75907); Phosphatidate phosphatase LPIN1 (LPIN1, Q14693)

Metabolites
Coenzyme A; DG(15:0/18:2(9Z,12Z)/0:0); Dihydroxyacetone phosphate; Glycerol 3-phosphate; Hydrogen Ion; LPA(15:0/0:0); Linoleoyl-CoA; NAD; NADH; Oleoyl-CoA; PA(15:0/18:2(9Z,12Z)); Pentadecanoyl-CoA; Phosphate; TG(15:0/18:2(9Z,12Z)/18:1(9Z)); Water

Reactions and transport
1. NADH + Dihydroxyacetone phosphate + Hydrogen Ion => NAD + Glycerol 3-phosphate; catalyst: Glycerol-3-phosphate dehydrogenase [NAD(+)], cytoplasmic (GPD1)
2. Pentadecanoyl-CoA + Glycerol 3-phosphate => Coenzyme A + LPA(15:0/0:0); catalyst: Glycerol-3-phosphate acyltransferase 1, mitochondrial (GPAM)
3. Linoleoyl-CoA + LPA(15:0/0:0) => Coenzyme A + PA(15:0/18:2(9Z,12Z)); catalyst: 1-acyl-sn-glycerol-3-phosphate acyltransferase alpha (AGPAT1)
4. Water + PA(15:0/18:2(9Z,12Z)) => DG(15:0/18:2(9Z,12Z)/0:0) + Phosphate; catalyst: Phosphatidate phosphatase LPIN1 (LPIN1)
5. DG(15:0/18:2(9Z,12Z)/0:0) + Oleoyl-CoA => Coenzyme A + TG(15:0/18:2(9Z,12Z)/18:1(9Z)); catalyst: Diacylglycerol O-acyltransferase 1 (DGAT1)

Linked pathways
Glycolysis via Dihydroxyacetone phosphate

References
PMID 18238778, PMID 21873652, PMID 16214399, PMID 8944226, PMID 24549054, PMID 7772607, PMID 14702039, PMID 17974005